One subsystem of bg11-EX_photon_e127.48-EX_fe2_e6.61eminus05-EX_fe3_e6.02eminus05-no_Fe_30Context_Model (extrevaro/e-merlin), a genome-scale metabolic model of an organism or community that the file does not name: 5 reactions and 6 genes.
The model file names no subsystems; reactions are grouped by the subsystem or pathway that their identifiers have in BiGG, VMH, KEGG or MetaCyc, so a group may be only a fragment of its pathway.

1. Citrate synthase, EC 2.3.3.1, 2.3.3.16, 2.3.3.3
   H2O + Acetyl-CoA + Oxaloacetate → H+ + CoA + Citrate  (cytosol)
   Genes: SGL_RS13790

2. Aconitate hydratase, EC 4.2.1.3
   Citrate ⇌ Isocitrate  (cytosol)
   Genes: SGL_RS17360

3. Isocitrate dehydrogenase (NADP), EC 1.1.1.42
   NADP+ + Isocitrate → NADPH + CO2 + 2-Oxoglutarate  (cytosol)
   Genes: SGL_RS03210

4. Fumarase, EC 4.2.1.2
   H2O + Fumarate ⇌ L-Malate  (cytosol)
   Genes: SGL_RS13465

5. Succinyl-CoA synthetase (ADP-forming), EC 6.2.1.5
   ATP C10H12N5O13P3 + CoA + Succinate ⇌ ADP C10H12N5O10P2 + Phosphate + Succinyl-CoA  (cytosol)
   Genes: SGL_RS03770 and SGL_RS11225

Genes: SGL_RS17360, SGL_RS13790, SGL_RS13465, SGL_RS03210, SGL_RS03770, SGL_RS11225

Subsystem: Citric Acid Cycle